Glycine, serine and threonine metabolism in Lactiplantibacillus plantarum DOMLa
Subsystem of Lactobacillus plantarum DOMLa (Tjmoutinho/Lactobacillus), a genome-scale metabolic model of Lactiplantibacillus plantarum DOMLa. It holds 21 reactions and 29 genes.
The model file names no subsystems; reactions are grouped by the subsystem or pathway that their identifiers have in BiGG, VMH, KEGG or MetaCyc, so a group may be only a fragment of its pathway.

- ATP + L-Aspartate <-> ADP + 4-Phospho-L-aspartate in the cytosol. ATP:L-aspartate 4-phosphotransferase (EC 2.7.2.4), encoded by (1300221_._4_._peg_._2004 or 1300221_._4_._peg_._846) or 1300221_._4_._peg_._444.
- NADPH + H+ + 4-Phospho-L-aspartate -> NADP + Phosphate + L-Aspartate4-semialdehyde in the cytosol. L-Aspartate-4-semialdehyde:NADP+ oxidoreductase (phosphorylating) (EC 1.2.1.11), encoded by 1300221_._4_._peg_._2153 or 1300221_._4_._peg_._2153.
- NAD + L-Homoserine <-> NADH + H+ + L-Aspartate4-semialdehyde in the cytosol. L-Homoserine:NAD+ oxidoreductase (EC 1.1.1.3), encoded by (1300221_._4_._peg_._2126 or 1300221_._4_._peg_._484) or (1300221_._4_._peg_._2126 or 1300221_._4_._peg_._484).
- NADP + L-Homoserine <-> NADPH + H+ + L-Aspartate4-semialdehyde in the cytosol. L-Homoserine:NADP+ oxidoreductase (EC 1.1.1.3), encoded by (1300221_._4_._peg_._2126 or 1300221_._4_._peg_._484) or (1300221_._4_._peg_._2126 or 1300221_._4_._peg_._484).
- ATP + Glycerate <-> ADP + H+ + 3-Phosphoglycerate in the cytosol. ATP:(R)-glycerate 3-phosphotransferase (EC 2.7.1.31), encoded by 1300221_._4_._peg_._2743.
- NAD + 3-Phosphoglycerate <-> NADH + H+ + 3-Phosphonooxypyruvate in the cytosol. 3-Phospho-D-glycerate:NAD+ 2-oxidoreductase (EC 1.1.1.95), encoded by 1300221_._4_._peg_._195 or 1300221_._4_._peg_._2336.
- 2-Oxoglutarate + phosphoserine <-> L-Glutamate + 3-Phosphonooxypyruvate in the cytosol. 3-Phosphoserine:2-oxoglutarate aminotransferase (EC 2.6.1.52), encoded by 1300221_._4_._peg_._196.
- NADP + Glycerate <-> NADPH + H+ + Hydroxypyruvate in the cytosol. D-Glycerate:NADP+ 2-oxidoreductase (EC 1.1.1.79, 1.1.1.81), encoded by 1300221_._4_._peg_._674 or 1300221_._4_._peg_._674.
- NAD + Glycerate <-> NADH + H+ + Hydroxypyruvate in the cytosol. D-Glycerate:NAD+ 2-oxidoreductase (EC 1.1.1.26, 1.1.1.29, 1.1.1.81), encoded by 1300221_._4_._peg_._674 or 1300221_._4_._peg_._674 or 1300221_._4_._peg_._674.
- ATP + L-Homoserine <-> ADP + H+ + O-Phospho-L-homoserine in the cytosol. ATP:L-homoserine O-phosphotransferase (EC 2.7.1.39), encoded by 1300221_._4_._peg_._485.
- H2O + O-Phospho-L-homoserine -> Phosphate + L-Threonine in the cytosol. O-phospho-L-homoserine phosphate-lyase (adding water;L-threonine-forming) (EC 4.2.3.1, 4.2.99.2), encoded by 1300221_._4_._peg_._2308.
- Glycine + L-Arginine <-> Ornithine + Glycocyamine in the cytosol. L-Arginine:glycine amidinotransferase (EC 2.1.4.1), encoded by 1300221_._4_._peg_._2176 or 1300221_._4_._peg_._2958.
- NADP + Choline <-> NADPH + H+ + Betaine aldehyde in the cytosol. rxn12191 (EC 1.1.1.-, 1.1.1.1), encoded by 1300221_._4_._peg_._1450 or 1300221_._4_._peg_._2408 or 1300221_._4_._peg_._2544 or 1300221_._4_._peg_._298 or 1300221_._4_._peg_._3064.
- NAD + Choline <-> NADH + H+ + Betaine aldehyde in the cytosol. choline dehydrogenase (EC 1.1.1.1), encoded by 1300221_._4_._peg_._1450 or 1300221_._4_._peg_._2408 or 1300221_._4_._peg_._2544 or 1300221_._4_._peg_._298 or 1300221_._4_._peg_._3064.
- H2O + Cystathionine -> NH3 + L-Cysteine + 2-Oxobutyrate in the cytosol. L-cystathionine cysteine-lyase (deaminating; 2-oxobutanoate-forming) (EC 4.4.1.1), encoded by 1300221_._4_._peg_._234.
- L-Serine + H+ + H2S <-> H2O + L-Cysteine in the cytosol. L-serine hydro-lyase (adding hydrogen sulfide, L-cysteine-forming) (EC 4.2.1.22), encoded by 1300221_._4_._peg_._235.
- D-Serine -> NH3 + Pyruvate in the cytosol. D-serine ammonia-lyase (EC 4.3.1.18), encoded by 1300221_._4_._peg_._2324.
- L-Serine -> NH3 + Pyruvate in the cytosol. L-serine ammonia-lyase (EC 4.2.1.13, 4.3.1.17, 4.3.1.19), encoded by 1300221_._4_._peg_._422 and 1300221_._4_._peg_._423.
- H2O + Glycine + 5-10-Methylenetetrahydrofolate <-> L-Serine + Tetrahydrofolate in the cytosol. 5,10-Methylenetetrahydrofolate:glycine hydroxymethyltransferase (EC 2.1.2.1), encoded by 1300221_._4_._peg_._2061.
- L-Serine + Indoleglycerol phosphate -> H2O + L-Tryptophan + Glyceraldehyde3-phosphate in the cytosol. L-serine hydro-lyase [adding 1-C-(indol-3-yl)glycerol 3-phosphate; L-tryptophan and glyceraldehyde-3-phosphate-forming] (EC 4.2.1.20), encoded by 1300221_._4_._peg_._1442 and 1300221_._4_._peg_._1443.
- Tetrahydrofolate + S-Aminomethyldihydrolipoylprotein -> NH3 + 5-10-Methylenetetrahydrofolate + Dihydrolipolprotein in the cytosol. S-aminomethyldihydrolipoylprotein:(6S)-tetrahydrofolate aminomethyltransferase (ammonia-forming) (EC 2.1.2.10), encoded by 1300221_._4_._peg_._2274.